Core_model_1_0_0_alpha (Subasree514/Flux_Simulations): ROS:Sugar
Organism: an organism or community that the file does not name
6 reactions.

reaction | equation | compartment | EC | gene rule | PMID
RS_42: Arabinitol:oh_rad | D-Arabinitol + Hydroxyl Radical <-> Radicals from Arabinitol + H2O | cytoplasm | - | - | -
RS_43: Arabinose:oh_rad | D-Arabinose + Hydroxyl Radical <-> Radicals from arabinose + H2O | cytoplasm | - | - | -
RS_52: Fructose::oh_rad | Hydroxyl Radical + FRU <-> Radicals from fructose + H2O | cytoplasm | - | - | -
RS_54: Galactose:oh_rad | Hydroxyl Radical + D-Gal <-> Radicals from galactose + H2O | peroxisome | - | - | -
RS_55: Glucose:oh_rad | Glucose + Hydroxyl Radical <-> Radicals from glucose + H2O | nucleus | - | - | -
RS_60_V: Sucrose with Hydroxyl,Vacuolar | Hydroxyl Radical + Sucrose <-> radicals from sucrose + H2O | vacuole | - | - | -